Fructose and mannose metabolism in Lactiplantibacillus plantarum
Subsystem of Lactobacillus plantarum strain RI-266 (Tjmoutinho/Lactobacillus), a genome-scale metabolic model of Lactiplantibacillus plantarum. It holds 9 reactions and 12 genes.
The model file names no subsystems; reactions are grouped by the subsystem or pathway that their identifiers have in BiGG, VMH, KEGG or MetaCyc, so a group may be only a fragment of its pathway.

1. D-sorbitol-6-phosphate:NAD 2-oxidoreductase, EC 1.1.1.140
   NAD + Sorbitol 6-phosphate <-> NADH + H+ + D-fructose-6-phosphate  (cytosol)
   Genes: 1590_._371_._peg_._1042 or 1590_._371_._peg_._1042

2. ATP:6-deoxy-L-galactose 1-phosphotransferase, EC 2.7.1.52
   ATP + L-Fucose <-> ADP + H+ + L-Fucose 1-phosphate  (cytosol)
   Genes: 1590_._371_._peg_._515

3. ATP:D-fructose 1-phosphotransferase, EC 2.7.1.3
   ATP + D-Fructose <-> ADP + H+ + D-fructose-1-phosphate  (cytosol)
   Genes: 1590_._371_._peg_._205

4. ATP:D-fructose-1-phosphate 6-phosphotransferase, EC 2.7.1.56
   ATP + D-fructose-1-phosphate <-> ADP + H+ + D-fructose-1,6-bisphosphate  (cytosol)
   Genes: 1590_._371_._peg_._515 or (1590_._371_._peg_._2848 or 1590_._371_._peg_._3078)

5. D-Fructose 1-phosphate D-glyceraldehyde-3-phosphate-lyase, EC 4.1.2.13
   D-fructose-1-phosphate <-> Glycerone-phosphate + D-Glyceraldehyde  (cytosol)
   Genes: 1590_._371_._peg_._1115

6. L-Rhamnulose-1-phosphate lactaldehyde-lyase, EC 4.1.2.19
   L-Rhamnulose 1-phosphate <-> Glycerone-phosphate + L-Lactaldehyde  (cytosol)
   Genes: 1590_._371_._peg_._1550 or (1590_._371_._peg_._1578 or 1590_._371_._peg_._2229)

7. ATP:D-glyceraldehyde 3-phosphotransferase, EC 2.7.1.28
   ATP + D-Glyceraldehyde <-> ADP + H+ + Glyceraldehyde3-phosphate  (cytosol)
   Genes: 1590_._371_._peg_._2098

8. L-Rhamnose ketol-isomerase, EC 5.3.1.14
   L-Rhamnose <-> L-Rhamnulose  (cytosol)
   Genes: 1590_._371_._peg_._1549 or 1590_._371_._peg_._1549

9. ATP:L-rhamnulose 1-phosphotransferase, EC 2.7.1.5
   ATP + L-Rhamnulose <-> ADP + H+ + L-Rhamnulose 1-phosphate  (cytosol)
   Genes: 1590_._371_._peg_._1547

Genes: 1590_._371_._peg_._2098, 1590_._371_._peg_._515, 1590_._371_._peg_._2848, 1590_._371_._peg_._3078, 1590_._371_._peg_._1547, 1590_._371_._peg_._1042, 1590_._371_._peg_._205, 1590_._371_._peg_._1115, 1590_._371_._peg_._1549, 1590_._371_._peg_._1550, 1590_._371_._peg_._1578, 1590_._371_._peg_._2229